Path2Models BMID000000141848: Fatty acid biosynthesis
Organism: Jannaschia sp. (strain CCS1)
45 reactions and 18 genes.
The model assigns no subsystems; reactions are grouped by the KEGG pathway of their KEGG reaction, so a group may be only a fragment of its pathway. Arrows are two-way because the pipeline did not curate directions.

- H(+) + NADH(2-) + (2E)-Octadecenoyl-[acp] <=> Octadecanoyl-[acyl-carrier protein] + NAD(+) in the intracellular. R07765 (EC 1.3.1.93), encoded by Jann_1657 or Jann_2476.
- Oleoyl-[acyl-carrier protein] + 2 H2O + an oxidized electron acceptor <=> Octadecanoyl-[acyl-carrier protein] + AH2 + dioxygen in the intracellular. Acyl-[acyl-carrier-protein],hydrogen-donor:oxygen oxidoreductase (EC 1.14.19.2), encoded by Jann_0711.
- H(+) + NADH(2-) + trans-Hexadec-2-enoyl-[acp] <=> NAD(+) + palmitoyl-[acyl-carrier protein] in the intracellular. Hexadecanoyl-[acyl-carrier protein]:malonyl-CoA C-acyltransferase(decarboxylating, oxoacyl- and enoyl-reducing) (EC 1.3.1.9, 2.3.1.86), encoded by Jann_1657 or Jann_2476.
- CO(2) + 3-Oxostearoyl-[acp] + holo-[acyl-carrier protein] <=> carboxyacetyl-[acyl-carrier protein] + palmitoyl-[acyl-carrier protein] in the intracellular. R07762 (EC 2.3.1.179, 2.3.1.199, 2.3.1.41), encoded by Jann_1629 or Jann_1656.
- H(+) + trans-Hexadec-2-enoyl-[acp] + NADPH <=> NADP(+) + palmitoyl-[acyl-carrier protein] in the intracellular. Hexadecanoyl-[acyl-carrier protein:malonyl-CoA C-acyltransferase(decarboxylating, oxoacyl- and enoyl-reducing and thioester-hydrolysing) (EC 1.3.1.10, 2.3.1.85), encoded by Jann_1657 or Jann_2476.
- H(+) + 3-Oxostearoyl-[acp] + NADPH <=> 3-Hydroxyoctadecanoyl-[acp] + NADP(+) in the intracellular. R07763 (EC 1.1.1.100), encoded by Jann_0774 or Jann_1207 or Jann_1626.
- H2O + (2E)-Octadecenoyl-[acp] <=> 3-Hydroxyoctadecanoyl-[acp] in the intracellular. R07764 (EC 4.2.1.134), encoded by Jann_2451.
- H(+) + 3-oxopalmitoyl-[acyl-carrier protein] + NADPH <=> (3R)-3-Hydroxypalmitoyl-[acyl-carrier protein] + NADP(+) in the intracellular. (3R)-3-Hydroxypalmitoyl-[acyl-carrier-protein]:NADP+ oxidoreductase (EC 1.1.1.100, 2.3.1.85, 2.3.1.86), encoded by Jann_0774 or Jann_1207 or Jann_1626.
- H2O + trans-Hexadec-2-enoyl-[acp] <=> (3R)-3-Hydroxypalmitoyl-[acyl-carrier protein] in the intracellular. (3R)-3-Hydroxypalmitoyl-[acyl-carrier-protein] hydro-lyase (EC 2.3.1.85, 2.3.1.86, 4.2.1.59, 4.2.1.61), encoded by Jann_1653 or Jann_2451.
- H(+) + 3-Oxotetradecanoyl-[acp] + NADPH <=> (3R)-3-Hydroxytetradecanoyl-[acyl-carrier protein] + NADP(+) in the intracellular. (3R)-3-Hydroxytetradecanoyl-[acyl-carrier-protein]:NADP+ oxidoreductase (EC 1.1.1.100, 2.3.1.85, 2.3.1.86), encoded by Jann_0774 or Jann_1207 or Jann_1626.
- H2O + trans-Tetradec-2-enoyl-[acp] <=> (3R)-3-Hydroxytetradecanoyl-[acyl-carrier protein] in the intracellular. (3R)-3-Hydroxypalmitoyl-[acyl-carrier-protein] hydro-lyase (EC 2.3.1.85, 2.3.1.86, 4.2.1.59, 4.2.1.61), encoded by Jann_1653 or Jann_2451.
- H(+) + 3-Oxododecanoyl-[acp] + NADPH <=> (R)-3-Hydroxydodecanoyl-[acp] + NADP(+) in the intracellular. (3R)-3-Hydroxydodecanoyl-[acyl-carrier-protein]:NADP+ oxidoreductase (EC 1.1.1.100, 2.3.1.85, 2.3.1.86), encoded by Jann_0774 or Jann_1207 or Jann_1626.
- H2O + trans-Dodec-2-enoyl-[acp] <=> (R)-3-Hydroxydodecanoyl-[acp] in the intracellular. (3R)-3-Hydroxybutanoyl-[acyl-carrier-protein] hydro-lyase (EC 2.3.1.85, 2.3.1.86, 4.2.1.58, 4.2.1.59, 4.2.1.60, 4.2.1.61), encoded by Jann_1653 or Jann_2451.
- H(+) + 3-Oxodecanoyl-[acp] + NADPH <=> (3R)-3-Hydroxydecanoyl-[acyl-carrier protein] + NADP(+) in the intracellular. (3R)-3-Hydroxydecanoyl-[acyl-carrier-protein]:NADP+ oxidoreductase (EC 1.1.1.100, 2.3.1.85, 2.3.1.86), encoded by Jann_0774 or Jann_1207 or Jann_1626.
- H2O + trans-Dec-2-enoyl-[acp] <=> (3R)-3-Hydroxydecanoyl-[acyl-carrier protein] in the intracellular. (3R)-3-Hydroxybutanoyl-[acyl-carrier-protein] hydro-lyase (EC 2.3.1.85, 2.3.1.86, 4.2.1.58, 4.2.1.59, 4.2.1.60, 4.2.1.61), encoded by Jann_1653 or Jann_2451.
- H(+) + 3-Oxooctanoyl-[acp] + NADPH <=> (3R)-3-Hydroxyoctanoyl-[acyl-carrier protein] + NADP(+) in the intracellular. (3R)-3-Hydroxyoctanoyl-[acyl-carrier-protein]:NADP+ oxidoreductase (EC 1.1.1.100, 2.3.1.85, 2.3.1.86), encoded by Jann_0774 or Jann_1207 or Jann_1626.
- H2O + trans-Oct-2-enoyl-[acp] <=> (3R)-3-Hydroxyoctanoyl-[acyl-carrier protein] in the intracellular. (3R)-3-Hydroxybutanoyl-[acyl-carrier-protein] hydro-lyase (EC 2.3.1.85, 2.3.1.86, 4.2.1.58, 4.2.1.59, 4.2.1.61), encoded by Jann_1653 or Jann_2451.
- H(+) + 3-Oxohexanoyl-[acp] + NADPH <=> (R)-3-Hydroxyhexanoyl-[acp] + NADP(+) in the intracellular. (3R)-3-Hydroxyhexanoyl-[acyl-carrier-protein]:NADP+ oxidoreductase (EC 1.1.1.100, 2.3.1.85, 2.3.1.86), encoded by Jann_0774 or Jann_1207 or Jann_1626.
- H2O + trans-Hex-2-enoyl-[acp] <=> (R)-3-Hydroxyhexanoyl-[acp] in the intracellular. (3R)-3-Hydroxybutanoyl-[acyl-carrier-protein] hydro-lyase (EC 2.3.1.85, 2.3.1.86, 4.2.1.58, 4.2.1.59), encoded by Jann_1653 or Jann_2451.
- H(+) + acetoacetyl-[acyl-carrier protein] + NADPH <=> NADP(+) + (3R)-3-Hydroxybutanoyl-[acyl-carrier protein] in the intracellular. (3R)-3-Hydroxybutanoyl-[acyl-carrier protein]:NADP+ oxidoreductase (EC 1.1.1.100, 2.3.1.85, 2.3.1.86), encoded by Jann_0774 or Jann_1207 or Jann_1626.
- H2O + But-2-enoyl-[acyl-carrier protein] <=> (3R)-3-Hydroxybutanoyl-[acyl-carrier protein] in the intracellular. (3R)-3-Hydroxybutanoyl-[acyl-carrier-protein] hydro-lyase (EC 4.2.1.58, 4.2.1.59), encoded by Jann_1653 or Jann_2451.
- H(+) + trans-Tetradec-2-enoyl-[acp] + NADPH <=> NADP(+) + myristoyl-[acyl-carrier protein] in the intracellular. Tetradecanoyl-[acyl-carrier protein]:malonyl-CoA C-acyltransferase(decarboxylating, oxoacyl- and enoyl-reducing and thioester-hydrolysing) (EC 1.3.1.10, 2.3.1.85), encoded by Jann_1657 or Jann_2476.
- CO(2) + 3-oxopalmitoyl-[acyl-carrier protein] + holo-[acyl-carrier protein] <=> carboxyacetyl-[acyl-carrier protein] + myristoyl-[acyl-carrier protein] in the intracellular. Tetradecanoyl-[acyl-carrier protein]:malonyl-[acyl-carrier-protein] C-acyltransferase (decarboxylating) (EC 2.3.1.179, 2.3.1.180, 2.3.1.41, 2.3.1.85, 2.3.1.86), encoded by Jann_1629 or Jann_1656.
- acetyl-[acyl-carrier protein] + carboxyacetyl-[acyl-carrier protein] <=> acetoacetyl-[acyl-carrier protein] + CO(2) + holo-[acyl-carrier protein] in the intracellular. Acyl-[acyl-carrier-protein]:malonyl-[acyl-carrier-protein] C-acyltransferase (decarboxylating) (EC 2.3.1.179, 2.3.1.180, 2.3.1.41, 2.3.1.85, 2.3.1.86), encoded by Jann_1784 or Jann_1656 or Jann_1629.
- CoA + acetyl-[acyl-carrier protein] <=> acetyl-CoA(4-) + holo-[acyl-carrier protein] in the intracellular. acetyl-CoA:[acyl-carrier-protein] S-acetyltransferase (EC 2.3.1.179, 2.3.1.180, 2.3.1.38, 2.3.1.41, 2.3.1.85, 2.3.1.86), encoded by Jann_1784.
- CO(2) + 3-Oxotetradecanoyl-[acp] + holo-[acyl-carrier protein] <=> carboxyacetyl-[acyl-carrier protein] + a dodecanoyl-[acp] in the intracellular. dodecanoyl-[acyl-carrier-protein]:malonyl-[acyl-carrier-protein] C-acyltransferase (decarboxylating) (EC 2.3.1.179, 2.3.1.180, 2.3.1.41, 2.3.1.85, 2.3.1.86), encoded by Jann_1629 or Jann_1656.
- H(+) + NADH(2-) + trans-Dodec-2-enoyl-[acp] <=> a dodecanoyl-[acp] + NAD(+) in the intracellular. Dodecanoyl-[acyl-carrier protein]:malonyl-CoA C-acyltransferase(decarboxylating, oxoacyl- and enoyl-reducing) (EC 1.3.1.9, 2.3.1.86), encoded by Jann_1657 or Jann_2476.
- H(+) + trans-Dodec-2-enoyl-[acp] + NADPH <=> NADP(+) + a dodecanoyl-[acp] in the intracellular. Dodecanoyl-[acyl-carrier protein]: malonyl-CoA C-acyltransferase(decarboxylating, oxoacyl- and enoyl-reducing and thioester-hydrolysing) (EC 1.3.1.10, 2.3.1.85), encoded by Jann_1657 or Jann_2476.
- H2O + a dodecanoyl-[acp] <=> H(+) + laurate + holo-[acyl-carrier protein] in the intracellular. Dodecanoyl-[acyl-carrier-protein] hydrolase (EC 3.1.2.14, 3.1.2.21), no gene assigned.
- CO(2) + 3-Oxododecanoyl-[acp] + holo-[acyl-carrier protein] <=> decanoyl-[acyl-carrier protein] + carboxyacetyl-[acyl-carrier protein] in the intracellular. Decanoyl-[acyl-carrier protein]:malonyl-[acyl-carrier-protein] C-acyltransferase (decarboxylating) (EC 2.3.1.179, 2.3.1.180, 2.3.1.41, 2.3.1.85, 2.3.1.86), encoded by Jann_1629 or Jann_1656.
- H(+) + NADH(2-) + trans-Dec-2-enoyl-[acp] <=> decanoyl-[acyl-carrier protein] + NAD(+) in the intracellular. Decanoyl-[acyl-carrier protein]:malonyl-CoA C-acyltransferase(decarboxylating, oxoacyl- and enoyl-reducing) (EC 1.3.1.9, 2.3.1.86), encoded by Jann_1657 or Jann_2476.
- H(+) + trans-Dec-2-enoyl-[acp] + NADPH <=> decanoyl-[acyl-carrier protein] + NADP(+) in the intracellular. Decanoyl-[acyl-carrier protein]:malonyl-CoA C-acyltransferase(decarboxylating, oxoacyl- and enoyl-reducing and thioester-hydrolysing) (EC 1.3.1.10, 2.3.1.85), encoded by Jann_1657 or Jann_2476.
- H(+) + trans-Oct-2-enoyl-[acp] + NADPH <=> NADP(+) + octanoyl-[acyl-carrier protein] in the intracellular. Octanoyl-[acyl-carrier protein]:malonyl-CoA C-acyltransferase(decarboxylating, oxoacyl- and enoyl-reducing and thioester-hydrolysing) (EC 1.3.1.10, 2.3.1.85), encoded by Jann_1657 or Jann_2476.
- H(+) + trans-Hex-2-enoyl-[acp] + NADPH <=> Hexanoyl-[acp] + NADP(+) in the intracellular. Hexanoyl-[acyl-carrier protein]:oxoacyl- and enoyl-reducing and thioester-hydrolysing) (EC 1.3.1.10, 2.3.1.85), encoded by Jann_1657 or Jann_2476.
- CO(2) + 3-Oxooctanoyl-[acp] + holo-[acyl-carrier protein] <=> carboxyacetyl-[acyl-carrier protein] + Hexanoyl-[acp] in the intracellular. hexanoyl-[acyl-carrier protein]:malonyl-[acyl-carrier-protein] C-acyltransferase (decarboxylating) (EC 2.3.1.179, 2.3.1.180, 2.3.1.41, 2.3.1.85, 2.3.1.86), encoded by Jann_1629 or Jann_1656.
- H(+) + NADH(2-) + trans-Hex-2-enoyl-[acp] <=> Hexanoyl-[acp] + NAD(+) in the intracellular. Hexanoyl-[acyl-carrier protein]:malonyl-CoA C-acyltransferase(decarboxylating, oxoacyl- and enoyl-reducing) (EC 1.3.1.9, 2.3.1.86), encoded by Jann_1657 or Jann_2476.
- H(+) + NADH(2-) + trans-Tetradec-2-enoyl-[acp] <=> myristoyl-[acyl-carrier protein] + NAD(+) in the intracellular. Tetradecanoyl-[acyl-carrier protein]:malonyl-CoA C-acyltransferase(decarboxylating, oxoacyl- and enoyl-reducing) (EC 1.3.1.9, 2.3.1.86), encoded by Jann_1657 or Jann_2476.
- H(+) + NADH(2-) + trans-Oct-2-enoyl-[acp] <=> NAD(+) + octanoyl-[acyl-carrier protein] in the intracellular. Octanoyl-[acyl-carrier protein]:malonyl-CoA C-acyltransferase(decarboxylating, oxoacyl- and enoyl-reducing) (EC 1.3.1.9, 2.3.1.86), encoded by Jann_1657 or Jann_2476.
- H(+) + NADH(2-) + But-2-enoyl-[acyl-carrier protein] <=> Butyryl-[acp] + NAD(+) in the intracellular. Butyryl-[acyl-carrier protein]:malonyl-CoA C-acyltransferase(decarboxylating, oxoacyl- and enoyl-reducing) (EC 1.3.1.9, 2.3.1.86), encoded by Jann_1657 or Jann_2476.
- CO(2) + 3-Oxohexanoyl-[acp] + holo-[acyl-carrier protein] <=> carboxyacetyl-[acyl-carrier protein] + Butyryl-[acp] in the intracellular. butyryl-[acyl-carrier protein]:malonyl-[acyl-carrier-protein] C-acyltransferase (decarboxylating) (EC 2.3.1.179, 2.3.1.180, 2.3.1.41, 2.3.1.85, 2.3.1.86), encoded by Jann_1629 or Jann_1656.
- H(+) + But-2-enoyl-[acyl-carrier protein] + NADPH <=> Butyryl-[acp] + NADP(+) in the intracellular. Butyryl-[acyl-carrier protein]:malonyl-CoA C-acyltransferase(decarboxylating, oxoacyl- and enoyl-reducing and thioester-hydrolysing) (EC 1.3.1.10), encoded by Jann_1657 or Jann_2476.
- CO(2) + 3-Oxodecanoyl-[acp] + holo-[acyl-carrier protein] <=> carboxyacetyl-[acyl-carrier protein] + octanoyl-[acyl-carrier protein] in the intracellular. Octanoyl-[acyl-carrier protein]:malonyl-[acyl-carrier-protein] C-acyltransferase (decarboxylating) (EC 2.3.1.179, 2.3.1.180, 2.3.1.41, 2.3.1.85, 2.3.1.86), encoded by Jann_1629 or Jann_1656.
- CoA + carboxyacetyl-[acyl-carrier protein] <=> malonyl-CoA(5-) + holo-[acyl-carrier protein] in the intracellular. Malonyl-CoA:[acyl-carrier-protein] S-malonyltransferase (EC 2.3.1.0, 2.3.1.39, 2.3.1.85, 2.3.1.86), encoded by Jann_1624.
- H(+) + malonyl-CoA(5-) + ADP + phosphate <=> acetyl-CoA(4-) + ATP + bicarbonate in the intracellular. Acetyl-CoA:carbon-dioxide ligase (ADP-forming) (EC 6.4.1.2), encoded by Jann_0060 or Jann_0473 or Jann_2714 or Jann_2715.
- diphosphate(3-) + AMP + palmitoyl-CoA <=> palmitate + CoA + ATP in the intracellular. Palmitate:CoA ligase (AMP-forming) (EC 6.2.1.12, 6.2.1.3), encoded by Jann_4012 or MetaCyc_GI1R_3867_MONOMER.